A KEGG organism pathway
Organism: Enterobacter lignolyticus G5 (Prokaryotes > Bacteria > Enterobacteria > Pluralibacter)
Genes are placed on KEGG's reference pathway by orthology. The organism may not use every step.

Reactions:
Daidzin => Daidzein. Daidzin + H2O <=> Daidzein + beta-D-Glucose (R13051, EC 3.2.1.21). Catalysed by beta-glucosidase: AO703_14095.
Genistin => Genistein. Genistin + H2O <=> Genistein + beta-D-Glucose (R13052, EC 3.2.1.21). Catalysed by beta-glucosidase: AO703_14095.
Isoquercitrin => Quercetin. Isoquercitrin + H2O <=> Quercetin + beta-D-Glucose (R13065, EC 3.2.1.21). Catalysed by beta-glucosidase: AO703_14095.
Naringenin 7-O-beta-D-glucoside => Naringenin. Naringenin 7-O-beta-D-glucoside + H2O <=> Naringenin + beta-D-Glucose (R13081, EC 3.2.1.21). Catalysed by beta-glucosidase: AO703_14095.

Name of this pathway: Degradation of flavonoids - Enterobacter lignolyticus G5
KEGG pathway kle00946
Class: Metabolism > Biosynthesis of other secondary metabolites

Flavonoids are polyphenolic compounds with the C6-C3-C6 skeleton structure. Natural flavonoids, including their O-glycoside and C-glycoside forms, are synthesized as plant secondary metabolites and thus ubiquitously found in foods of plant origin. Because of the potential health benefits of dietary flavonoids, there has been much interest in characterizing the involvement of gut microbiome and identifying key metabolites and their interactions. For example, equol metabolized from soy products is known to have estrogenic activity.
